ecModel_batch (SysBioChalmers/EnzymeConstrained_humanModels): Leukotriene metabolism (part 7 of 10)
Organism: Homo sapiens
2073 reactions and 202 genes.

reaction | equation | compartment | EC | gene rule | PMID
(reversible) (No5) | 6.5669e-06 prot_P05181 [extracellular] + pmet_HMR_1154_REV [mitochondria] => 6,7-dihydro-5-oxo-LTB4 [mitochondria] + H+ [mitochondria] + NADPH [mitochondria] | several | - | CYP2E1 | -
(reversible) (No6) | 2.2694e-06 prot_P51589 [extracellular] + pmet_HMR_1154_REV [mitochondria] => 6,7-dihydro-5-oxo-LTB4 [mitochondria] + H+ [mitochondria] + NADPH [mitochondria] | several | - | CYP2J2 | -
(reversible) (No7) | 5.3163e-06 prot_P11511 [extracellular] + pmet_HMR_1154_REV [mitochondria] => 6,7-dihydro-5-oxo-LTB4 [mitochondria] + H+ [mitochondria] + NADPH [mitochondria] | several | - | CYP19A1 | -
(reversible) (No8) | 2.2694e-06 prot_Q16678 [extracellular] + pmet_HMR_1154_REV [mitochondria] => 6,7-dihydro-5-oxo-LTB4 [mitochondria] + H+ [mitochondria] + NADPH [mitochondria] | several | - | CYP1B1 | -
(reversible) (No9) | 6.5669e-06 prot_P11712 [extracellular] + pmet_HMR_1154_REV [mitochondria] => 6,7-dihydro-5-oxo-LTB4 [mitochondria] + H+ [mitochondria] + NADPH [mitochondria] | several | - | CYP2C9 | -
(reversible) (No10) | 2.2694e-06 prot_P10632 [extracellular] + pmet_HMR_1154_REV [mitochondria] => 6,7-dihydro-5-oxo-LTB4 [mitochondria] + H+ [mitochondria] + NADPH [mitochondria] | several | - | CYP2C8 | -
(reversible) (No11) | 2.2694e-06 prot_P04798 [extracellular] + pmet_HMR_1154_REV [mitochondria] => 6,7-dihydro-5-oxo-LTB4 [mitochondria] + H+ [mitochondria] + NADPH [mitochondria] | several | - | CYP1A1 | -
(reversible) (No12) | 2.2694e-06 prot_P05177 [extracellular] + pmet_HMR_1154_REV [mitochondria] => 6,7-dihydro-5-oxo-LTB4 [mitochondria] + H+ [mitochondria] + NADPH [mitochondria] | several | - | CYP1A2 | -
(reversible) (No13) | 2.2694e-06 prot_P13584 [extracellular] + pmet_HMR_1154_REV [mitochondria] => 6,7-dihydro-5-oxo-LTB4 [mitochondria] + H+ [mitochondria] + NADPH [mitochondria] | several | - | CYP4B1 | -
(reversible) (No14) | 2.2694e-06 prot_Q7Z449 [extracellular] + pmet_HMR_1154_REV [mitochondria] => 6,7-dihydro-5-oxo-LTB4 [mitochondria] + H+ [mitochondria] + NADPH [mitochondria] | several | - | CYP2U1 | -
(reversible) (No15) | 6.5669e-06 prot_P08684 [extracellular] + pmet_HMR_1154_REV [mitochondria] => 6,7-dihydro-5-oxo-LTB4 [mitochondria] + H+ [mitochondria] + NADPH [mitochondria] | several | - | CYP3A4 | -
(reversible) (No16) | 2.2694e-06 prot_P24462 [extracellular] + pmet_HMR_1154_REV [mitochondria] => 6,7-dihydro-5-oxo-LTB4 [mitochondria] + H+ [mitochondria] + NADPH [mitochondria] | several | - | CYP3A7 | -
(reversible) (No17) | 6.5669e-06 prot_P33261 [extracellular] + pmet_HMR_1154_REV [mitochondria] => 6,7-dihydro-5-oxo-LTB4 [mitochondria] + H+ [mitochondria] + NADPH [mitochondria] | several | - | CYP2C19 | -
(reversible) (No18) | 2.2694e-06 prot_Q96SQ9 [extracellular] + pmet_HMR_1154_REV [mitochondria] => 6,7-dihydro-5-oxo-LTB4 [mitochondria] + H+ [mitochondria] + NADPH [mitochondria] | several | - | CYP2S1 | -
(reversible) (No19) | 6.5669e-06 prot_Q9HBI6 [extracellular] + pmet_HMR_1154_REV [mitochondria] => 6,7-dihydro-5-oxo-LTB4 [mitochondria] + H+ [mitochondria] + NADPH [mitochondria] | several | - | CYP4F11 | -
(reversible) (No20) | 2.2694e-06 prot_Q86W10 [extracellular] + pmet_HMR_1154_REV [mitochondria] => 6,7-dihydro-5-oxo-LTB4 [mitochondria] + H+ [mitochondria] + NADPH [mitochondria] | several | - | CYP4Z1 | -
(reversible) (No21) | 2.2694e-06 prot_Q9HCS2 [extracellular] + pmet_HMR_1154_REV [mitochondria] => 6,7-dihydro-5-oxo-LTB4 [mitochondria] + H+ [mitochondria] + NADPH [mitochondria] | several | - | CYP4F12 | -
(reversible) (No22) | 2.2694e-06 prot_Q8N118 [extracellular] + pmet_HMR_1154_REV [mitochondria] => 6,7-dihydro-5-oxo-LTB4 [mitochondria] + H+ [mitochondria] + NADPH [mitochondria] | several | - | CYP4X1 | -
(reversible) (No23) | 2.2694e-06 prot_P98187 [extracellular] + pmet_HMR_1154_REV [mitochondria] => 6,7-dihydro-5-oxo-LTB4 [mitochondria] + H+ [mitochondria] + NADPH [mitochondria] | several | - | CYP4F8 | -
(reversible) (No24) | 6.5669e-06 prot_P20813 [extracellular] + pmet_HMR_1154_REV [mitochondria] => 6,7-dihydro-5-oxo-LTB4 [mitochondria] + H+ [mitochondria] + NADPH [mitochondria] | several | - | CYP2B6 | -
(reversible) (No25) | 2.2694e-06 prot_P24903 [extracellular] + pmet_HMR_1154_REV [mitochondria] => 6,7-dihydro-5-oxo-LTB4 [mitochondria] + H+ [mitochondria] + NADPH [mitochondria] | several | - | CYP2F1 | -
(reversible) (No26) | 2.2694e-06 prot_Q16696 [extracellular] + pmet_HMR_1154_REV [mitochondria] => 6,7-dihydro-5-oxo-LTB4 [mitochondria] + H+ [mitochondria] + NADPH [mitochondria] | several | - | CYP2A13 | -
(reversible) (No27) | 2.2694e-06 prot_P20853 [extracellular] + pmet_HMR_1154_REV [mitochondria] => 6,7-dihydro-5-oxo-LTB4 [mitochondria] + H+ [mitochondria] + NADPH [mitochondria] | several | - | CYP2A7 | -
(reversible) (No28) | 6.5669e-06 prot_P11509 [extracellular] + pmet_HMR_1154_REV [mitochondria] => 6,7-dihydro-5-oxo-LTB4 [mitochondria] + H+ [mitochondria] + NADPH [mitochondria] | several | - | CYP2A6 | -
(No2) | 2.1786e-05 prot_P10635 [extracellular] + pmet_HMR_1154 [mitochondria] => 6,7-dihydro-LTB4 [mitochondria] + NADP+ [mitochondria] | several | - | CYP2D6 | -
(No3) | 2.1786e-05 prot_P20815 [extracellular] + pmet_HMR_1154 [mitochondria] => 6,7-dihydro-LTB4 [mitochondria] + NADP+ [mitochondria] | several | - | CYP3A5 | -
(No4) | 2.1786e-05 prot_P33260 [extracellular] + pmet_HMR_1154 [mitochondria] => 6,7-dihydro-LTB4 [mitochondria] + NADP+ [mitochondria] | several | - | CYP2C18 | -
(No5) | 1.177e-05 prot_P05181 [extracellular] + pmet_HMR_1154 [mitochondria] => 6,7-dihydro-LTB4 [mitochondria] + NADP+ [mitochondria] | several | - | CYP2E1 | -
(No6) | 2.1786e-05 prot_P51589 [extracellular] + pmet_HMR_1154 [mitochondria] => 6,7-dihydro-LTB4 [mitochondria] + NADP+ [mitochondria] | several | - | CYP2J2 | -
(No7) | 5.3163e-06 prot_P11511 [extracellular] + pmet_HMR_1154 [mitochondria] => 6,7-dihydro-LTB4 [mitochondria] + NADP+ [mitochondria] | several | - | CYP19A1 | -
(No8) | 2.1786e-05 prot_Q16678 [extracellular] + pmet_HMR_1154 [mitochondria] => 6,7-dihydro-LTB4 [mitochondria] + NADP+ [mitochondria] | several | - | CYP1B1 | -
(No9) | 1.177e-05 prot_P11712 [extracellular] + pmet_HMR_1154 [mitochondria] => 6,7-dihydro-LTB4 [mitochondria] + NADP+ [mitochondria] | several | - | CYP2C9 | -
(No10) | 2.1786e-05 prot_P10632 [extracellular] + pmet_HMR_1154 [mitochondria] => 6,7-dihydro-LTB4 [mitochondria] + NADP+ [mitochondria] | several | - | CYP2C8 | -
(No11) | 2.1786e-05 prot_P04798 [extracellular] + pmet_HMR_1154 [mitochondria] => 6,7-dihydro-LTB4 [mitochondria] + NADP+ [mitochondria] | several | - | CYP1A1 | -
(No12) | 2.1786e-05 prot_P05177 [extracellular] + pmet_HMR_1154 [mitochondria] => 6,7-dihydro-LTB4 [mitochondria] + NADP+ [mitochondria] | several | - | CYP1A2 | -
(No13) | 2.1786e-05 prot_P13584 [extracellular] + pmet_HMR_1154 [mitochondria] => 6,7-dihydro-LTB4 [mitochondria] + NADP+ [mitochondria] | several | - | CYP4B1 | -
(No14) | 2.1786e-05 prot_Q7Z449 [extracellular] + pmet_HMR_1154 [mitochondria] => 6,7-dihydro-LTB4 [mitochondria] + NADP+ [mitochondria] | several | - | CYP2U1 | -
(No15) | 2.1786e-05 prot_P08684 [extracellular] + pmet_HMR_1154 [mitochondria] => 6,7-dihydro-LTB4 [mitochondria] + NADP+ [mitochondria] | several | - | CYP3A4 | -
(No16) | 2.1786e-05 prot_P24462 [extracellular] + pmet_HMR_1154 [mitochondria] => 6,7-dihydro-LTB4 [mitochondria] + NADP+ [mitochondria] | several | - | CYP3A7 | -
(No17) | 1.177e-05 prot_P33261 [extracellular] + pmet_HMR_1154 [mitochondria] => 6,7-dihydro-LTB4 [mitochondria] + NADP+ [mitochondria] | several | - | CYP2C19 | -
(No18) | 2.1786e-05 prot_Q96SQ9 [extracellular] + pmet_HMR_1154 [mitochondria] => 6,7-dihydro-LTB4 [mitochondria] + NADP+ [mitochondria] | several | - | CYP2S1 | -
(No19) | 0.0006065 prot_Q9HBI6 [extracellular] + pmet_HMR_1154 [mitochondria] => 6,7-dihydro-LTB4 [mitochondria] + NADP+ [mitochondria] | several | - | CYP4F11 | -
(No20) | 2.1786e-05 prot_Q86W10 [extracellular] + pmet_HMR_1154 [mitochondria] => 6,7-dihydro-LTB4 [mitochondria] + NADP+ [mitochondria] | several | - | CYP4Z1 | -
(No21) | 2.1786e-05 prot_Q9HCS2 [extracellular] + pmet_HMR_1154 [mitochondria] => 6,7-dihydro-LTB4 [mitochondria] + NADP+ [mitochondria] | several | - | CYP4F12 | -
(No22) | 2.1786e-05 prot_Q8N118 [extracellular] + pmet_HMR_1154 [mitochondria] => 6,7-dihydro-LTB4 [mitochondria] + NADP+ [mitochondria] | several | - | CYP4X1 | -
(No23) | 2.1786e-05 prot_P98187 [extracellular] + pmet_HMR_1154 [mitochondria] => 6,7-dihydro-LTB4 [mitochondria] + NADP+ [mitochondria] | several | - | CYP4F8 | -
(No24) | 1.177e-05 prot_P20813 [extracellular] + pmet_HMR_1154 [mitochondria] => 6,7-dihydro-LTB4 [mitochondria] + NADP+ [mitochondria] | several | - | CYP2B6 | -
(No25) | 2.1786e-05 prot_P24903 [extracellular] + pmet_HMR_1154 [mitochondria] => 6,7-dihydro-LTB4 [mitochondria] + NADP+ [mitochondria] | several | - | CYP2F1 | -
(No26) | 2.1786e-05 prot_Q16696 [extracellular] + pmet_HMR_1154 [mitochondria] => 6,7-dihydro-LTB4 [mitochondria] + NADP+ [mitochondria] | several | - | CYP2A13 | -
(No27) | 2.1786e-05 prot_P20853 [extracellular] + pmet_HMR_1154 [mitochondria] => 6,7-dihydro-LTB4 [mitochondria] + NADP+ [mitochondria] | several | - | CYP2A7 | -
(No28) | 1.177e-05 prot_P11509 [extracellular] + pmet_HMR_1154 [mitochondria] => 6,7-dihydro-LTB4 [mitochondria] + NADP+ [mitochondria] | several | - | CYP2A6 | -
(No2) | 2.1786e-05 prot_P10635 [extracellular] + pmet_HMR_1150 [mitochondria] => 6,7-dihydro-5-oxo-LTB4 [mitochondria] + NADP+ [mitochondria] | several | - | CYP2D6 | -
(No3) | 2.1786e-05 prot_P20815 [extracellular] + pmet_HMR_1150 [mitochondria] => 6,7-dihydro-5-oxo-LTB4 [mitochondria] + NADP+ [mitochondria] | several | - | CYP3A5 | -
(No4) | 2.1786e-05 prot_P33260 [extracellular] + pmet_HMR_1150 [mitochondria] => 6,7-dihydro-5-oxo-LTB4 [mitochondria] + NADP+ [mitochondria] | several | - | CYP2C18 | -
(No5) | 1.177e-05 prot_P05181 [extracellular] + pmet_HMR_1150 [mitochondria] => 6,7-dihydro-5-oxo-LTB4 [mitochondria] + NADP+ [mitochondria] | several | - | CYP2E1 | -
(No6) | 2.1786e-05 prot_P51589 [extracellular] + pmet_HMR_1150 [mitochondria] => 6,7-dihydro-5-oxo-LTB4 [mitochondria] + NADP+ [mitochondria] | several | - | CYP2J2 | -
(No7) | 5.3163e-06 prot_P11511 [extracellular] + pmet_HMR_1150 [mitochondria] => 6,7-dihydro-5-oxo-LTB4 [mitochondria] + NADP+ [mitochondria] | several | - | CYP19A1 | -
(No8) | 2.1786e-05 prot_Q16678 [extracellular] + pmet_HMR_1150 [mitochondria] => 6,7-dihydro-5-oxo-LTB4 [mitochondria] + NADP+ [mitochondria] | several | - | CYP1B1 | -
(No9) | 1.177e-05 prot_P11712 [extracellular] + pmet_HMR_1150 [mitochondria] => 6,7-dihydro-5-oxo-LTB4 [mitochondria] + NADP+ [mitochondria] | several | - | CYP2C9 | -
(No10) | 2.1786e-05 prot_P10632 [extracellular] + pmet_HMR_1150 [mitochondria] => 6,7-dihydro-5-oxo-LTB4 [mitochondria] + NADP+ [mitochondria] | several | - | CYP2C8 | -
(No11) | 2.1786e-05 prot_P04798 [extracellular] + pmet_HMR_1150 [mitochondria] => 6,7-dihydro-5-oxo-LTB4 [mitochondria] + NADP+ [mitochondria] | several | - | CYP1A1 | -
(No12) | 2.1786e-05 prot_P05177 [extracellular] + pmet_HMR_1150 [mitochondria] => 6,7-dihydro-5-oxo-LTB4 [mitochondria] + NADP+ [mitochondria] | several | - | CYP1A2 | -
(No13) | 2.1786e-05 prot_P13584 [extracellular] + pmet_HMR_1150 [mitochondria] => 6,7-dihydro-5-oxo-LTB4 [mitochondria] + NADP+ [mitochondria] | several | - | CYP4B1 | -
(No14) | 2.1786e-05 prot_Q7Z449 [extracellular] + pmet_HMR_1150 [mitochondria] => 6,7-dihydro-5-oxo-LTB4 [mitochondria] + NADP+ [mitochondria] | several | - | CYP2U1 | -
(No15) | 2.1786e-05 prot_P08684 [extracellular] + pmet_HMR_1150 [mitochondria] => 6,7-dihydro-5-oxo-LTB4 [mitochondria] + NADP+ [mitochondria] | several | - | CYP3A4 | -
(No16) | 2.1786e-05 prot_P24462 [extracellular] + pmet_HMR_1150 [mitochondria] => 6,7-dihydro-5-oxo-LTB4 [mitochondria] + NADP+ [mitochondria] | several | - | CYP3A7 | -
(No17) | 2.1786e-05 prot_Q96SQ9 [extracellular] + pmet_HMR_1150 [mitochondria] => 6,7-dihydro-5-oxo-LTB4 [mitochondria] + NADP+ [mitochondria] | several | - | CYP2S1 | -
(No18) | 0.0006065 prot_Q9HBI6 [extracellular] + pmet_HMR_1150 [mitochondria] => 6,7-dihydro-5-oxo-LTB4 [mitochondria] + NADP+ [mitochondria] | several | - | CYP4F11 | -
(No19) | 2.1786e-05 prot_Q86W10 [extracellular] + pmet_HMR_1150 [mitochondria] => 6,7-dihydro-5-oxo-LTB4 [mitochondria] + NADP+ [mitochondria] | several | - | CYP4Z1 | -
(No20) | 2.1786e-05 prot_Q9HCS2 [extracellular] + pmet_HMR_1150 [mitochondria] => 6,7-dihydro-5-oxo-LTB4 [mitochondria] + NADP+ [mitochondria] | several | - | CYP4F12 | -
(No21) | 2.1786e-05 prot_Q8N118 [extracellular] + pmet_HMR_1150 [mitochondria] => 6,7-dihydro-5-oxo-LTB4 [mitochondria] + NADP+ [mitochondria] | several | - | CYP4X1 | -
(No22) | 2.1786e-05 prot_P98187 [extracellular] + pmet_HMR_1150 [mitochondria] => 6,7-dihydro-5-oxo-LTB4 [mitochondria] + NADP+ [mitochondria] | several | - | CYP4F8 | -
(No23) | 1.177e-05 prot_P20813 [extracellular] + pmet_HMR_1150 [mitochondria] => 6,7-dihydro-5-oxo-LTB4 [mitochondria] + NADP+ [mitochondria] | several | - | CYP2B6 | -
(No24) | 2.1786e-05 prot_P24903 [extracellular] + pmet_HMR_1150 [mitochondria] => 6,7-dihydro-5-oxo-LTB4 [mitochondria] + NADP+ [mitochondria] | several | - | CYP2F1 | -
(No25) | 2.1786e-05 prot_Q16696 [extracellular] + pmet_HMR_1150 [mitochondria] => 6,7-dihydro-5-oxo-LTB4 [mitochondria] + NADP+ [mitochondria] | several | - | CYP2A13 | -
(No26) | 2.1786e-05 prot_P20853 [extracellular] + pmet_HMR_1150 [mitochondria] => 6,7-dihydro-5-oxo-LTB4 [mitochondria] + NADP+ [mitochondria] | several | - | CYP2A7 | -
(No27) | 1.177e-05 prot_P11509 [extracellular] + pmet_HMR_1150 [mitochondria] => 6,7-dihydro-5-oxo-LTB4 [mitochondria] + NADP+ [mitochondria] | several | - | CYP2A6 | -
(reversible) (No2) | 1.1431e-06 prot_P16152 [extracellular] + pmet_HMR_1147_REV [mitochondria] => 5-oxo-6-trans-LTB4 [mitochondria] + H+ [mitochondria] + NADPH [mitochondria] | several | - | CBR1 | -
(reversible) (No3) | 1.1431e-06 prot_O75828 [extracellular] + pmet_HMR_1147_REV [mitochondria] => 5-oxo-6-trans-LTB4 [mitochondria] + H+ [mitochondria] + NADPH [mitochondria] | several | - | CBR3 | -
(No2) | 1.5518e-06 prot_P16152 [extracellular] + pmet_HMR_1147 [mitochondria] => 6-trans-LTB4 [mitochondria] + NADP+ [mitochondria] | several | - | CBR1 | -
(No3) | 1.5518e-06 prot_O75828 [extracellular] + pmet_HMR_1147 [mitochondria] => 6-trans-LTB4 [mitochondria] + NADP+ [mitochondria] | several | - | CBR3 | -
(arm) | 5-oxo-6-trans-LTB4 + H+ + NADPH => pmet_HMR_1148 | peroxisome | - | DHRS4 or CBR1 or CBR3 | -
(No1) | 1.5518e-06 prot_Q9BTZ2 [extracellular] + pmet_HMR_1148 [peroxisome] => 6-trans-LTB4 [peroxisome] + NADP+ [peroxisome] | several | - | DHRS4 | -
(reversible) (arm) | 6-trans-LTB4 + NADP+ => pmet_HMR_1148_REV | peroxisome | - | DHRS4 or CBR1 or CBR3 | -
(reversible) (No1) | 1.1431e-06 prot_Q9BTZ2 [extracellular] + pmet_HMR_1148_REV [peroxisome] => 5-oxo-6-trans-LTB4 [peroxisome] + H+ [peroxisome] + NADPH [peroxisome] | several | - | DHRS4 | -
(arm) | 5-oxo-6-trans-LTB4 + H+ + NADPH => pmet_HMR_1152 | peroxisome | - | CYP3A43 or CYP2D6 or CYP3A5 or CYP2C18 or CYP2E1 or CYP2J2 or CYP19A1 or CYP1B1 or CYP2C9 or CYP2C8 or CYP1A1 or CYP1A2 or CYP4B1 or CYP2U1 or CYP3A4 or CYP3A7 or CYP2S1 or CYP4F11 or CYP4Z1 or CYP4F12 or CYP4X1 or CYP4F8 or CYP2B6 or CYP2F1 or CYP2A13 or CYP2A7 or CYP2A6 | -
(No1) | 2.1786e-05 prot_Q9HB55 [extracellular] + pmet_HMR_1152 [peroxisome] => 6,7-dihydro-5-oxo-LTB4 [peroxisome] + NADP+ [peroxisome] | several | - | CYP3A43 | -
(arm) | 6,7-dihydro-5-oxo-LTB4 + H+ + NADPH => pmet_HMR_1156 | peroxisome | - | CYP3A43 or CYP2D6 or CYP3A5 or CYP2C18 or CYP2E1 or CYP2J2 or CYP19A1 or CYP1B1 or CYP2C9 or CYP2C8 or CYP1A1 or CYP1A2 or CYP4B1 or CYP2U1 or CYP3A4 or CYP3A7 or CYP2C19 or CYP2S1 or CYP4F11 or CYP4Z1 or CYP4F12 or CYP4X1 or CYP4F8 or CYP2B6 or CYP2F1 or CYP2A13 or CYP2A7 or CYP2A6 | -
(No1) | 2.1786e-05 prot_Q9HB55 [extracellular] + pmet_HMR_1156 [peroxisome] => 6,7-dihydro-LTB4 [peroxisome] + NADP+ [peroxisome] | several | - | CYP3A43 | -
(reversible) (arm) | 6,7-dihydro-LTB4 + NADP+ => pmet_HMR_1156_REV | peroxisome | - | CYP3A43 or CYP2D6 or CYP3A5 or CYP2C18 or CYP2E1 or CYP2J2 or CYP19A1 or CYP1B1 or CYP2C9 or CYP2C8 or CYP1A1 or CYP1A2 or CYP4B1 or CYP2U1 or CYP3A4 or CYP3A7 or CYP2C19 or CYP2S1 or CYP4F11 or CYP4Z1 or CYP4F12 or CYP4X1 or CYP4F8 or CYP2B6 or CYP2F1 or CYP2A13 or CYP2A7 or CYP2A6 | -
(reversible) (No1) | 2.2694e-06 prot_Q9HB55 [extracellular] + pmet_HMR_1156_REV [peroxisome] => 6,7-dihydro-5-oxo-LTB4 [peroxisome] + H+ [peroxisome] + NADPH [peroxisome] | several | - | CYP3A43 | -
(reversible) (arm) | 6,7-dihydro-5-oxo-LTB4 + NADP+ => pmet_HMR_1152_REV | peroxisome | - | CYP3A43 or CYP2D6 or CYP3A5 or CYP2C18 or CYP2E1 or CYP2J2 or CYP19A1 or CYP1B1 or CYP2C9 or CYP2C8 or CYP1A1 or CYP1A2 or CYP4B1 or CYP2U1 or CYP3A4 or CYP3A7 or CYP2S1 or CYP4F11 or CYP4Z1 or CYP4F12 or CYP4X1 or CYP4F8 or CYP2B6 or CYP2F1 or CYP2A13 or CYP2A7 or CYP2A6 | -
(reversible) (No1) | 2.2694e-06 prot_Q9HB55 [extracellular] + pmet_HMR_1152_REV [peroxisome] => 5-oxo-6-trans-LTB4 [peroxisome] + H+ [peroxisome] + NADPH [peroxisome] | several | - | CYP3A43 | -
(reversible) (No2) | 2.2694e-06 prot_P10635 [extracellular] + pmet_HMR_1152_REV [peroxisome] => 5-oxo-6-trans-LTB4 [peroxisome] + H+ [peroxisome] + NADPH [peroxisome] | several | - | CYP2D6 | -
(reversible) (No3) | 2.2694e-06 prot_P20815 [extracellular] + pmet_HMR_1152_REV [peroxisome] => 5-oxo-6-trans-LTB4 [peroxisome] + H+ [peroxisome] + NADPH [peroxisome] | several | - | CYP3A5 | -
(reversible) (No4) | 2.2694e-06 prot_P33260 [extracellular] + pmet_HMR_1152_REV [peroxisome] => 5-oxo-6-trans-LTB4 [peroxisome] + H+ [peroxisome] + NADPH [peroxisome] | several | - | CYP2C18 | -
(reversible) (No5) | 6.5669e-06 prot_P05181 [extracellular] + pmet_HMR_1152_REV [peroxisome] => 5-oxo-6-trans-LTB4 [peroxisome] + H+ [peroxisome] + NADPH [peroxisome] | several | - | CYP2E1 | -
(reversible) (No6) | 2.2694e-06 prot_P51589 [extracellular] + pmet_HMR_1152_REV [peroxisome] => 5-oxo-6-trans-LTB4 [peroxisome] + H+ [peroxisome] + NADPH [peroxisome] | several | - | CYP2J2 | -
(reversible) (No7) | 5.3163e-06 prot_P11511 [extracellular] + pmet_HMR_1152_REV [peroxisome] => 5-oxo-6-trans-LTB4 [peroxisome] + H+ [peroxisome] + NADPH [peroxisome] | several | - | CYP19A1 | -
(reversible) (No8) | 2.2694e-06 prot_Q16678 [extracellular] + pmet_HMR_1152_REV [peroxisome] => 5-oxo-6-trans-LTB4 [peroxisome] + H+ [peroxisome] + NADPH [peroxisome] | several | - | CYP1B1 | -
(reversible) (No9) | 6.5669e-06 prot_P11712 [extracellular] + pmet_HMR_1152_REV [peroxisome] => 5-oxo-6-trans-LTB4 [peroxisome] + H+ [peroxisome] + NADPH [peroxisome] | several | - | CYP2C9 | -
(reversible) (No10) | 2.2694e-06 prot_P10632 [extracellular] + pmet_HMR_1152_REV [peroxisome] => 5-oxo-6-trans-LTB4 [peroxisome] + H+ [peroxisome] + NADPH [peroxisome] | several | - | CYP2C8 | -
(reversible) (No11) | 2.2694e-06 prot_P04798 [extracellular] + pmet_HMR_1152_REV [peroxisome] => 5-oxo-6-trans-LTB4 [peroxisome] + H+ [peroxisome] + NADPH [peroxisome] | several | - | CYP1A1 | -
(reversible) (No12) | 2.2694e-06 prot_P05177 [extracellular] + pmet_HMR_1152_REV [peroxisome] => 5-oxo-6-trans-LTB4 [peroxisome] + H+ [peroxisome] + NADPH [peroxisome] | several | - | CYP1A2 | -
(reversible) (No13) | 2.2694e-06 prot_P13584 [extracellular] + pmet_HMR_1152_REV [peroxisome] => 5-oxo-6-trans-LTB4 [peroxisome] + H+ [peroxisome] + NADPH [peroxisome] | several | - | CYP4B1 | -
(reversible) (No14) | 2.2694e-06 prot_Q7Z449 [extracellular] + pmet_HMR_1152_REV [peroxisome] => 5-oxo-6-trans-LTB4 [peroxisome] + H+ [peroxisome] + NADPH [peroxisome] | several | - | CYP2U1 | -
(reversible) (No15) | 6.5669e-06 prot_P08684 [extracellular] + pmet_HMR_1152_REV [peroxisome] => 5-oxo-6-trans-LTB4 [peroxisome] + H+ [peroxisome] + NADPH [peroxisome] | several | - | CYP3A4 | -
(reversible) (No16) | 2.2694e-06 prot_P24462 [extracellular] + pmet_HMR_1152_REV [peroxisome] => 5-oxo-6-trans-LTB4 [peroxisome] + H+ [peroxisome] + NADPH [peroxisome] | several | - | CYP3A7 | -
(reversible) (No17) | 2.2694e-06 prot_Q96SQ9 [extracellular] + pmet_HMR_1152_REV [peroxisome] => 5-oxo-6-trans-LTB4 [peroxisome] + H+ [peroxisome] + NADPH [peroxisome] | several | - | CYP2S1 | -
(reversible) (No18) | 6.5669e-06 prot_Q9HBI6 [extracellular] + pmet_HMR_1152_REV [peroxisome] => 5-oxo-6-trans-LTB4 [peroxisome] + H+ [peroxisome] + NADPH [peroxisome] | several | - | CYP4F11 | -
(reversible) (No19) | 2.2694e-06 prot_Q86W10 [extracellular] + pmet_HMR_1152_REV [peroxisome] => 5-oxo-6-trans-LTB4 [peroxisome] + H+ [peroxisome] + NADPH [peroxisome] | several | - | CYP4Z1 | -
(reversible) (No20) | 2.2694e-06 prot_Q9HCS2 [extracellular] + pmet_HMR_1152_REV [peroxisome] => 5-oxo-6-trans-LTB4 [peroxisome] + H+ [peroxisome] + NADPH [peroxisome] | several | - | CYP4F12 | -
(reversible) (No21) | 2.2694e-06 prot_Q8N118 [extracellular] + pmet_HMR_1152_REV [peroxisome] => 5-oxo-6-trans-LTB4 [peroxisome] + H+ [peroxisome] + NADPH [peroxisome] | several | - | CYP4X1 | -
(reversible) (No22) | 2.2694e-06 prot_P98187 [extracellular] + pmet_HMR_1152_REV [peroxisome] => 5-oxo-6-trans-LTB4 [peroxisome] + H+ [peroxisome] + NADPH [peroxisome] | several | - | CYP4F8 | -
(reversible) (No23) | 6.5669e-06 prot_P20813 [extracellular] + pmet_HMR_1152_REV [peroxisome] => 5-oxo-6-trans-LTB4 [peroxisome] + H+ [peroxisome] + NADPH [peroxisome] | several | - | CYP2B6 | -
(reversible) (No24) | 2.2694e-06 prot_P24903 [extracellular] + pmet_HMR_1152_REV [peroxisome] => 5-oxo-6-trans-LTB4 [peroxisome] + H+ [peroxisome] + NADPH [peroxisome] | several | - | CYP2F1 | -
(reversible) (No25) | 2.2694e-06 prot_Q16696 [extracellular] + pmet_HMR_1152_REV [peroxisome] => 5-oxo-6-trans-LTB4 [peroxisome] + H+ [peroxisome] + NADPH [peroxisome] | several | - | CYP2A13 | -
(reversible) (No26) | 2.2694e-06 prot_P20853 [extracellular] + pmet_HMR_1152_REV [peroxisome] => 5-oxo-6-trans-LTB4 [peroxisome] + H+ [peroxisome] + NADPH [peroxisome] | several | - | CYP2A7 | -
(reversible) (No27) | 6.5669e-06 prot_P11509 [extracellular] + pmet_HMR_1152_REV [peroxisome] => 5-oxo-6-trans-LTB4 [peroxisome] + H+ [peroxisome] + NADPH [peroxisome] | several | - | CYP2A6 | -
(reversible) (arm) | 6,7-dihydro-5-oxo-LTB4 + ATP + CoA => pmet_HMR_1160_REV | peroxisome | - | ACSL4 or ACSBG1 or ACSL3 or ACSBG2 or SLC27A2 or ACSL1 or ACSL6 or ACSL5 or MEIKIN | -
(reversible) (No1) | 0.0095785 prot_O60488 [extracellular] + pmet_HMR_1160_REV [peroxisome] => 5-oxo-12(R)-hydroxy-eicosa-(8E,10E,14Z)-trienoyl-CoA [peroxisome] + AMP [peroxisome] + PPi [peroxisome] | several | - | ACSL4 | -
(arm) | 5-oxo-12(R)-hydroxy-eicosa-(8E,10E,14Z)-trienoyl-CoA + AMP + PPi => pmet_HMR_1160 | peroxisome | - | ACSL4 or ACSBG1 or ACSL3 or ACSBG2 or SLC27A2 or ACSL1 or ACSL6 or ACSL5 or MEIKIN | -
(No1) | 0.00023148 prot_O60488 [extracellular] + pmet_HMR_1160 [peroxisome] => 6,7-dihydro-5-oxo-LTB4 [peroxisome] + ATP [peroxisome] + CoA [peroxisome] | several | - | ACSL4 | -
(No2) | 0.00023148 prot_Q96GR2 [extracellular] + pmet_HMR_1160 [peroxisome] => 6,7-dihydro-5-oxo-LTB4 [peroxisome] + ATP [peroxisome] + CoA [peroxisome] | several | - | ACSBG1 | -
(No3) | 0.00023148 prot_O95573 [extracellular] + pmet_HMR_1160 [peroxisome] => 6,7-dihydro-5-oxo-LTB4 [peroxisome] + ATP [peroxisome] + CoA [peroxisome] | several | - | ACSL3 | -
(No4) | 0.00023148 prot_Q5FVE4 [extracellular] + pmet_HMR_1160 [peroxisome] => 6,7-dihydro-5-oxo-LTB4 [peroxisome] + ATP [peroxisome] + CoA [peroxisome] | several | - | ACSBG2 | -
(No5) | 0.00023148 prot_O14975 [extracellular] + pmet_HMR_1160 [peroxisome] => 6,7-dihydro-5-oxo-LTB4 [peroxisome] + ATP [peroxisome] + CoA [peroxisome] | several | - | SLC27A2 | -
(No6) | 0.00023148 prot_P33121 [extracellular] + pmet_HMR_1160 [peroxisome] => 6,7-dihydro-5-oxo-LTB4 [peroxisome] + ATP [peroxisome] + CoA [peroxisome] | several | - | ACSL1 | -
(No7) | 0.00023148 prot_Q9UKU0 [extracellular] + pmet_HMR_1160 [peroxisome] => 6,7-dihydro-5-oxo-LTB4 [peroxisome] + ATP [peroxisome] + CoA [peroxisome] | several | - | ACSL6 | -
(No8) | 0.00023148 prot_Q9ULC5 [extracellular] + pmet_HMR_1160 [peroxisome] => 6,7-dihydro-5-oxo-LTB4 [peroxisome] + ATP [peroxisome] + CoA [peroxisome] | several | - | ACSL5 | -
(No9) | 0.00023148 prot_A0A087WXM9 [extracellular] + pmet_HMR_1160 [peroxisome] => 6,7-dihydro-5-oxo-LTB4 [peroxisome] + ATP [peroxisome] + CoA [peroxisome] | several | - | MEIKIN | -
(reversible) (No2) | 0.0095785 prot_Q96GR2 [extracellular] + pmet_HMR_1160_REV [peroxisome] => 5-oxo-12(R)-hydroxy-eicosa-(8E,10E,14Z)-trienoyl-CoA [peroxisome] + AMP [peroxisome] + PPi [peroxisome] | several | - | ACSBG1 | -
(reversible) (No3) | 0.0095785 prot_O95573 [extracellular] + pmet_HMR_1160_REV [peroxisome] => 5-oxo-12(R)-hydroxy-eicosa-(8E,10E,14Z)-trienoyl-CoA [peroxisome] + AMP [peroxisome] + PPi [peroxisome] | several | - | ACSL3 | -
(reversible) (No4) | 0.0095785 prot_Q5FVE4 [extracellular] + pmet_HMR_1160_REV [peroxisome] => 5-oxo-12(R)-hydroxy-eicosa-(8E,10E,14Z)-trienoyl-CoA [peroxisome] + AMP [peroxisome] + PPi [peroxisome] | several | - | ACSBG2 | -
(reversible) (No5) | 0.0095785 prot_O14975 [extracellular] + pmet_HMR_1160_REV [peroxisome] => 5-oxo-12(R)-hydroxy-eicosa-(8E,10E,14Z)-trienoyl-CoA [peroxisome] + AMP [peroxisome] + PPi [peroxisome] | several | - | SLC27A2 | -
(reversible) (No6) | 0.0095785 prot_P33121 [extracellular] + pmet_HMR_1160_REV [peroxisome] => 5-oxo-12(R)-hydroxy-eicosa-(8E,10E,14Z)-trienoyl-CoA [peroxisome] + AMP [peroxisome] + PPi [peroxisome] | several | - | ACSL1 | -
(reversible) (No7) | 0.0095785 prot_Q9UKU0 [extracellular] + pmet_HMR_1160_REV [peroxisome] => 5-oxo-12(R)-hydroxy-eicosa-(8E,10E,14Z)-trienoyl-CoA [peroxisome] + AMP [peroxisome] + PPi [peroxisome] | several | - | ACSL6 | -
(reversible) (No8) | 0.0095785 prot_Q9ULC5 [extracellular] + pmet_HMR_1160_REV [peroxisome] => 5-oxo-12(R)-hydroxy-eicosa-(8E,10E,14Z)-trienoyl-CoA [peroxisome] + AMP [peroxisome] + PPi [peroxisome] | several | - | ACSL5 | -
(reversible) (No9) | 0.0095785 prot_A0A087WXM9 [extracellular] + pmet_HMR_1160_REV [peroxisome] => 5-oxo-12(R)-hydroxy-eicosa-(8E,10E,14Z)-trienoyl-CoA [peroxisome] + AMP [peroxisome] + PPi [peroxisome] | several | - | MEIKIN | -
(reversible) (No2) | 2.2694e-06 prot_P10635 [extracellular] + pmet_HMR_1156_REV [peroxisome] => 6,7-dihydro-5-oxo-LTB4 [peroxisome] + H+ [peroxisome] + NADPH [peroxisome] | several | - | CYP2D6 | -
(reversible) (No3) | 2.2694e-06 prot_P20815 [extracellular] + pmet_HMR_1156_REV [peroxisome] => 6,7-dihydro-5-oxo-LTB4 [peroxisome] + H+ [peroxisome] + NADPH [peroxisome] | several | - | CYP3A5 | -
(reversible) (No4) | 2.2694e-06 prot_P33260 [extracellular] + pmet_HMR_1156_REV [peroxisome] => 6,7-dihydro-5-oxo-LTB4 [peroxisome] + H+ [peroxisome] + NADPH [peroxisome] | several | - | CYP2C18 | -
(reversible) (No5) | 6.5669e-06 prot_P05181 [extracellular] + pmet_HMR_1156_REV [peroxisome] => 6,7-dihydro-5-oxo-LTB4 [peroxisome] + H+ [peroxisome] + NADPH [peroxisome] | several | - | CYP2E1 | -
(reversible) (No6) | 2.2694e-06 prot_P51589 [extracellular] + pmet_HMR_1156_REV [peroxisome] => 6,7-dihydro-5-oxo-LTB4 [peroxisome] + H+ [peroxisome] + NADPH [peroxisome] | several | - | CYP2J2 | -
(reversible) (No7) | 5.3163e-06 prot_P11511 [extracellular] + pmet_HMR_1156_REV [peroxisome] => 6,7-dihydro-5-oxo-LTB4 [peroxisome] + H+ [peroxisome] + NADPH [peroxisome] | several | - | CYP19A1 | -
(reversible) (No8) | 2.2694e-06 prot_Q16678 [extracellular] + pmet_HMR_1156_REV [peroxisome] => 6,7-dihydro-5-oxo-LTB4 [peroxisome] + H+ [peroxisome] + NADPH [peroxisome] | several | - | CYP1B1 | -
(reversible) (No9) | 6.5669e-06 prot_P11712 [extracellular] + pmet_HMR_1156_REV [peroxisome] => 6,7-dihydro-5-oxo-LTB4 [peroxisome] + H+ [peroxisome] + NADPH [peroxisome] | several | - | CYP2C9 | -
(reversible) (No10) | 2.2694e-06 prot_P10632 [extracellular] + pmet_HMR_1156_REV [peroxisome] => 6,7-dihydro-5-oxo-LTB4 [peroxisome] + H+ [peroxisome] + NADPH [peroxisome] | several | - | CYP2C8 | -
(reversible) (No11) | 2.2694e-06 prot_P04798 [extracellular] + pmet_HMR_1156_REV [peroxisome] => 6,7-dihydro-5-oxo-LTB4 [peroxisome] + H+ [peroxisome] + NADPH [peroxisome] | several | - | CYP1A1 | -
(reversible) (No12) | 2.2694e-06 prot_P05177 [extracellular] + pmet_HMR_1156_REV [peroxisome] => 6,7-dihydro-5-oxo-LTB4 [peroxisome] + H+ [peroxisome] + NADPH [peroxisome] | several | - | CYP1A2 | -
(reversible) (No13) | 2.2694e-06 prot_P13584 [extracellular] + pmet_HMR_1156_REV [peroxisome] => 6,7-dihydro-5-oxo-LTB4 [peroxisome] + H+ [peroxisome] + NADPH [peroxisome] | several | - | CYP4B1 | -
(reversible) (No14) | 2.2694e-06 prot_Q7Z449 [extracellular] + pmet_HMR_1156_REV [peroxisome] => 6,7-dihydro-5-oxo-LTB4 [peroxisome] + H+ [peroxisome] + NADPH [peroxisome] | several | - | CYP2U1 | -
(reversible) (No15) | 6.5669e-06 prot_P08684 [extracellular] + pmet_HMR_1156_REV [peroxisome] => 6,7-dihydro-5-oxo-LTB4 [peroxisome] + H+ [peroxisome] + NADPH [peroxisome] | several | - | CYP3A4 | -
(reversible) (No16) | 2.2694e-06 prot_P24462 [extracellular] + pmet_HMR_1156_REV [peroxisome] => 6,7-dihydro-5-oxo-LTB4 [peroxisome] + H+ [peroxisome] + NADPH [peroxisome] | several | - | CYP3A7 | -
(reversible) (No17) | 6.5669e-06 prot_P33261 [extracellular] + pmet_HMR_1156_REV [peroxisome] => 6,7-dihydro-5-oxo-LTB4 [peroxisome] + H+ [peroxisome] + NADPH [peroxisome] | several | - | CYP2C19 | -
(reversible) (No18) | 2.2694e-06 prot_Q96SQ9 [extracellular] + pmet_HMR_1156_REV [peroxisome] => 6,7-dihydro-5-oxo-LTB4 [peroxisome] + H+ [peroxisome] + NADPH [peroxisome] | several | - | CYP2S1 | -
(reversible) (No19) | 6.5669e-06 prot_Q9HBI6 [extracellular] + pmet_HMR_1156_REV [peroxisome] => 6,7-dihydro-5-oxo-LTB4 [peroxisome] + H+ [peroxisome] + NADPH [peroxisome] | several | - | CYP4F11 | -
(reversible) (No20) | 2.2694e-06 prot_Q86W10 [extracellular] + pmet_HMR_1156_REV [peroxisome] => 6,7-dihydro-5-oxo-LTB4 [peroxisome] + H+ [peroxisome] + NADPH [peroxisome] | several | - | CYP4Z1 | -
(reversible) (No21) | 2.2694e-06 prot_Q9HCS2 [extracellular] + pmet_HMR_1156_REV [peroxisome] => 6,7-dihydro-5-oxo-LTB4 [peroxisome] + H+ [peroxisome] + NADPH [peroxisome] | several | - | CYP4F12 | -
(reversible) (No22) | 2.2694e-06 prot_Q8N118 [extracellular] + pmet_HMR_1156_REV [peroxisome] => 6,7-dihydro-5-oxo-LTB4 [peroxisome] + H+ [peroxisome] + NADPH [peroxisome] | several | - | CYP4X1 | -
(reversible) (No23) | 2.2694e-06 prot_P98187 [extracellular] + pmet_HMR_1156_REV [peroxisome] => 6,7-dihydro-5-oxo-LTB4 [peroxisome] + H+ [peroxisome] + NADPH [peroxisome] | several | - | CYP4F8 | -
(reversible) (No24) | 6.5669e-06 prot_P20813 [extracellular] + pmet_HMR_1156_REV [peroxisome] => 6,7-dihydro-5-oxo-LTB4 [peroxisome] + H+ [peroxisome] + NADPH [peroxisome] | several | - | CYP2B6 | -
(reversible) (No25) | 2.2694e-06 prot_P24903 [extracellular] + pmet_HMR_1156_REV [peroxisome] => 6,7-dihydro-5-oxo-LTB4 [peroxisome] + H+ [peroxisome] + NADPH [peroxisome] | several | - | CYP2F1 | -
(reversible) (No26) | 2.2694e-06 prot_Q16696 [extracellular] + pmet_HMR_1156_REV [peroxisome] => 6,7-dihydro-5-oxo-LTB4 [peroxisome] + H+ [peroxisome] + NADPH [peroxisome] | several | - | CYP2A13 | -
(reversible) (No27) | 2.2694e-06 prot_P20853 [extracellular] + pmet_HMR_1156_REV [peroxisome] => 6,7-dihydro-5-oxo-LTB4 [peroxisome] + H+ [peroxisome] + NADPH [peroxisome] | several | - | CYP2A7 | -
(reversible) (No28) | 6.5669e-06 prot_P11509 [extracellular] + pmet_HMR_1156_REV [peroxisome] => 6,7-dihydro-5-oxo-LTB4 [peroxisome] + H+ [peroxisome] + NADPH [peroxisome] | several | - | CYP2A6 | -
(No2) | 2.1786e-05 prot_P10635 [extracellular] + pmet_HMR_1156 [peroxisome] => 6,7-dihydro-LTB4 [peroxisome] + NADP+ [peroxisome] | several | - | CYP2D6 | -
(No3) | 2.1786e-05 prot_P20815 [extracellular] + pmet_HMR_1156 [peroxisome] => 6,7-dihydro-LTB4 [peroxisome] + NADP+ [peroxisome] | several | - | CYP3A5 | -
(No4) | 2.1786e-05 prot_P33260 [extracellular] + pmet_HMR_1156 [peroxisome] => 6,7-dihydro-LTB4 [peroxisome] + NADP+ [peroxisome] | several | - | CYP2C18 | -
(No5) | 1.177e-05 prot_P05181 [extracellular] + pmet_HMR_1156 [peroxisome] => 6,7-dihydro-LTB4 [peroxisome] + NADP+ [peroxisome] | several | - | CYP2E1 | -
(No6) | 2.1786e-05 prot_P51589 [extracellular] + pmet_HMR_1156 [peroxisome] => 6,7-dihydro-LTB4 [peroxisome] + NADP+ [peroxisome] | several | - | CYP2J2 | -
(No7) | 5.3163e-06 prot_P11511 [extracellular] + pmet_HMR_1156 [peroxisome] => 6,7-dihydro-LTB4 [peroxisome] + NADP+ [peroxisome] | several | - | CYP19A1 | -
(No8) | 2.1786e-05 prot_Q16678 [extracellular] + pmet_HMR_1156 [peroxisome] => 6,7-dihydro-LTB4 [peroxisome] + NADP+ [peroxisome] | several | - | CYP1B1 | -
(No9) | 1.177e-05 prot_P11712 [extracellular] + pmet_HMR_1156 [peroxisome] => 6,7-dihydro-LTB4 [peroxisome] + NADP+ [peroxisome] | several | - | CYP2C9 | -
(No10) | 2.1786e-05 prot_P10632 [extracellular] + pmet_HMR_1156 [peroxisome] => 6,7-dihydro-LTB4 [peroxisome] + NADP+ [peroxisome] | several | - | CYP2C8 | -
(No11) | 2.1786e-05 prot_P04798 [extracellular] + pmet_HMR_1156 [peroxisome] => 6,7-dihydro-LTB4 [peroxisome] + NADP+ [peroxisome] | several | - | CYP1A1 | -
(No12) | 2.1786e-05 prot_P05177 [extracellular] + pmet_HMR_1156 [peroxisome] => 6,7-dihydro-LTB4 [peroxisome] + NADP+ [peroxisome] | several | - | CYP1A2 | -
(No13) | 2.1786e-05 prot_P13584 [extracellular] + pmet_HMR_1156 [peroxisome] => 6,7-dihydro-LTB4 [peroxisome] + NADP+ [peroxisome] | several | - | CYP4B1 | -
(No14) | 2.1786e-05 prot_Q7Z449 [extracellular] + pmet_HMR_1156 [peroxisome] => 6,7-dihydro-LTB4 [peroxisome] + NADP+ [peroxisome] | several | - | CYP2U1 | -
(No15) | 2.1786e-05 prot_P08684 [extracellular] + pmet_HMR_1156 [peroxisome] => 6,7-dihydro-LTB4 [peroxisome] + NADP+ [peroxisome] | several | - | CYP3A4 | -
(No16) | 2.1786e-05 prot_P24462 [extracellular] + pmet_HMR_1156 [peroxisome] => 6,7-dihydro-LTB4 [peroxisome] + NADP+ [peroxisome] | several | - | CYP3A7 | -
(No17) | 1.177e-05 prot_P33261 [extracellular] + pmet_HMR_1156 [peroxisome] => 6,7-dihydro-LTB4 [peroxisome] + NADP+ [peroxisome] | several | - | CYP2C19 | -
(No18) | 2.1786e-05 prot_Q96SQ9 [extracellular] + pmet_HMR_1156 [peroxisome] => 6,7-dihydro-LTB4 [peroxisome] + NADP+ [peroxisome] | several | - | CYP2S1 | -
(No19) | 0.0006065 prot_Q9HBI6 [extracellular] + pmet_HMR_1156 [peroxisome] => 6,7-dihydro-LTB4 [peroxisome] + NADP+ [peroxisome] | several | - | CYP4F11 | -
(No20) | 2.1786e-05 prot_Q86W10 [extracellular] + pmet_HMR_1156 [peroxisome] => 6,7-dihydro-LTB4 [peroxisome] + NADP+ [peroxisome] | several | - | CYP4Z1 | -
(No21) | 2.1786e-05 prot_Q9HCS2 [extracellular] + pmet_HMR_1156 [peroxisome] => 6,7-dihydro-LTB4 [peroxisome] + NADP+ [peroxisome] | several | - | CYP4F12 | -
(No22) | 2.1786e-05 prot_Q8N118 [extracellular] + pmet_HMR_1156 [peroxisome] => 6,7-dihydro-LTB4 [peroxisome] + NADP+ [peroxisome] | several | - | CYP4X1 | -
(No23) | 2.1786e-05 prot_P98187 [extracellular] + pmet_HMR_1156 [peroxisome] => 6,7-dihydro-LTB4 [peroxisome] + NADP+ [peroxisome] | several | - | CYP4F8 | -
(No24) | 1.177e-05 prot_P20813 [extracellular] + pmet_HMR_1156 [peroxisome] => 6,7-dihydro-LTB4 [peroxisome] + NADP+ [peroxisome] | several | - | CYP2B6 | -
(No25) | 2.1786e-05 prot_P24903 [extracellular] + pmet_HMR_1156 [peroxisome] => 6,7-dihydro-LTB4 [peroxisome] + NADP+ [peroxisome] | several | - | CYP2F1 | -
(No26) | 2.1786e-05 prot_Q16696 [extracellular] + pmet_HMR_1156 [peroxisome] => 6,7-dihydro-LTB4 [peroxisome] + NADP+ [peroxisome] | several | - | CYP2A13 | -
(No27) | 2.1786e-05 prot_P20853 [extracellular] + pmet_HMR_1156 [peroxisome] => 6,7-dihydro-LTB4 [peroxisome] + NADP+ [peroxisome] | several | - | CYP2A7 | -
(No28) | 1.177e-05 prot_P11509 [extracellular] + pmet_HMR_1156 [peroxisome] => 6,7-dihydro-LTB4 [peroxisome] + NADP+ [peroxisome] | several | - | CYP2A6 | -
(No2) | 2.1786e-05 prot_P10635 [extracellular] + pmet_HMR_1152 [peroxisome] => 6,7-dihydro-5-oxo-LTB4 [peroxisome] + NADP+ [peroxisome] | several | - | CYP2D6 | -
(No3) | 2.1786e-05 prot_P20815 [extracellular] + pmet_HMR_1152 [peroxisome] => 6,7-dihydro-5-oxo-LTB4 [peroxisome] + NADP+ [peroxisome] | several | - | CYP3A5 | -
(No4) | 2.1786e-05 prot_P33260 [extracellular] + pmet_HMR_1152 [peroxisome] => 6,7-dihydro-5-oxo-LTB4 [peroxisome] + NADP+ [peroxisome] | several | - | CYP2C18 | -
(No5) | 1.177e-05 prot_P05181 [extracellular] + pmet_HMR_1152 [peroxisome] => 6,7-dihydro-5-oxo-LTB4 [peroxisome] + NADP+ [peroxisome] | several | - | CYP2E1 | -
(No6) | 2.1786e-05 prot_P51589 [extracellular] + pmet_HMR_1152 [peroxisome] => 6,7-dihydro-5-oxo-LTB4 [peroxisome] + NADP+ [peroxisome] | several | - | CYP2J2 | -
(No7) | 5.3163e-06 prot_P11511 [extracellular] + pmet_HMR_1152 [peroxisome] => 6,7-dihydro-5-oxo-LTB4 [peroxisome] + NADP+ [peroxisome] | several | - | CYP19A1 | -
(No8) | 2.1786e-05 prot_Q16678 [extracellular] + pmet_HMR_1152 [peroxisome] => 6,7-dihydro-5-oxo-LTB4 [peroxisome] + NADP+ [peroxisome] | several | - | CYP1B1 | -
(No9) | 1.177e-05 prot_P11712 [extracellular] + pmet_HMR_1152 [peroxisome] => 6,7-dihydro-5-oxo-LTB4 [peroxisome] + NADP+ [peroxisome] | several | - | CYP2C9 | -
(No10) | 2.1786e-05 prot_P10632 [extracellular] + pmet_HMR_1152 [peroxisome] => 6,7-dihydro-5-oxo-LTB4 [peroxisome] + NADP+ [peroxisome] | several | - | CYP2C8 | -
(No11) | 2.1786e-05 prot_P04798 [extracellular] + pmet_HMR_1152 [peroxisome] => 6,7-dihydro-5-oxo-LTB4 [peroxisome] + NADP+ [peroxisome] | several | - | CYP1A1 | -
(No12) | 2.1786e-05 prot_P05177 [extracellular] + pmet_HMR_1152 [peroxisome] => 6,7-dihydro-5-oxo-LTB4 [peroxisome] + NADP+ [peroxisome] | several | - | CYP1A2 | -
(No13) | 2.1786e-05 prot_P13584 [extracellular] + pmet_HMR_1152 [peroxisome] => 6,7-dihydro-5-oxo-LTB4 [peroxisome] + NADP+ [peroxisome] | several | - | CYP4B1 | -